One subsystem of AGORA2 Porphyromonas gingivalis W83, a genome-scale metabolic model of Porphyromonas gingivalis W83, version 2.01: 17 reactions and 7 genes.
Reactions are grouped by the subsystem they have in other AGORA2 strains.

1. acyl-CoA dehydrogenase (Isobutiryl-CoA), EC 1.3.8.1
   2 isobutyryl-CoA(4-) + O2 → 2 2-Methylprop-2-enoyl-CoA + 2 H2O  (cytoplasm)
   Genes: 242619.13.peg.1059

2. 3 hydroxyisobutyrate dehydrogenase, EC 1.1.1.31
   3-hydroxy-2-methylpropanoate + NAD+ → 2-methyl-3-oxopropanoate + H+ + NADH  (cytoplasm)
   Genes: 242619.13.peg.1063

3. Isoleucine Transaminase, EC 2.6.1.42
   2-Oxoglutarate + L-isoleucine ⇌ 3-methyl-2-oxopentanoate + L-glutamate  (cytoplasm)
   Genes: 242619.8.1194_18.peg

4. 2-oxoisovalerate dehydrogenase (acylating; 3-methyl-2-oxopentanoate), EC 1.2.1.25
   3-methyl-2-oxopentanoate + CoA + NAD+ → 2-methylbutanoyl-CoA(4-) + CO2 + NADH  (cytoplasm)

5. (S)-2-methylbutanoyl-coa[c]:acceptor 2,3-oxidoreductase, EC 1.3.8.1, 1.3.8.7, 1.3.99.12
   2-methylbutanoyl-CoA(4-) + FAD ⇌ 2-methylcrotonoyl-CoA(4-) + FADH2  (cytoplasm)

6. (S)-2-methylbutanoyl-CoA:oxygen 2,3-oxidoreductase, EC 1.3.8.1
   2 2-methylbutanoyl-CoA(4-) + O2 → 2 2-methylcrotonoyl-CoA(4-) + 2 H2O  (cytoplasm)
   Genes: 242619.13.peg.1059

7. Leucine Transaminase, EC 2.6.1.42, 2.6.1.6, 2.6.1.67
   2-Oxoglutarate + L-leucine ⇌ 4-methyl-2-oxopentanoate + L-glutamate  (cytoplasm)
   Genes: 242619.8.1194_18.peg

8. 2-oxoisovalerate dehydrogenase (acylating; 4-methyl-2-oxopentaoate), EC 1.2.1.25
   4-methyl-2-oxopentanoate + CoA + NAD+ ⇌ CO2 + Isovaleryl-CoA + NADH  (cytoplasm)

9. 3-Methylbutanoyl-CoA:(acceptor) 2,3-oxidoreductase, EC 1.3.8.4
   FAD + Isovaleryl-CoA ⇌ 3-methylbut-2-enoyl-CoA(4-) + FADH2  (cytoplasm)

10. Methylcrotonyl-CoA carboxylase, EC 6.4.1.4
   3-methylbut-2-enoyl-CoA(4-) + ATP + Bicarbonate ⇌ trans-3-methylglutaconyl-CoA(5-) + ADP + H+ + phosphate  (cytoplasm)

11. (S)-3-Hydroxy-3-methylglutaryl-CoA hydro-lyase, EC 4.2.1.18
   Hydroxymethylglutaryl-CoA ⇌ trans-3-methylglutaconyl-CoA(5-) + H2O  (cytoplasm)

12. Valine Transaminase, EC 2.6.1.42, 2.6.1.6
   2-Oxoglutarate + L-valine ⇌ 3-methyl-2-oxobutanoate + L-glutamate  (cytoplasm)
   Genes: 242619.8.1194_18.peg

13. Leucine oxidation by gut bacteria
   2 H2O + 3 L-leucine → CO2 + 2 Isocaproate + Isovalerate, 3-Methylbutanoate + 3 Ammonium  (cytoplasm)

14. 2-Methylacetyl-CoA thiolase, EC 2.3.1.16
   2-methylacetoacetyl-CoA(4-) + CoA → Acetyl-CoA + Propanoyl-CoA  (cytoplasm)

15. Methylmalonyl Coenzyme A Decarboxylase, EC 4.1.1.9
   H+ + (S)-methylmalonyl-CoA(5-) → CO2 + Propanoyl-CoA  (cytoplasm)
   Genes: 242619.13.peg.1589 or 242619.13.peg.1593

16. 3-oxoacid CoA-transferase (Succinyl-CoA: acetoacetate), EC 2.8.3.5
   Acetoacetate + Succinyl-CoA ⇌ Acetoacetyl-CoA + Succinate  (cytoplasm)
   Genes: 242619.13.peg.1058 and 242619.13.peg.1049

17. Valine oxidation by gut bacteria
   4 H2O + 5 L-valine → CO2 + H+ + 6 Isobutyrate, 2-Methylpropanoate + 5 Ammonium  (cytoplasm)

Subsystem: Valine, leucine, and isoleucine metabolism